Lactobacillus brevis subsp. gravesensis ATCC 27305 (Tjmoutinho/Lactobacillus): Cysteine and methionine metabolism
Organism: Levilactobacillus brevis subsp. gravesensis
17 reactions and 17 genes.
The model file names no subsystems; reactions are grouped by the subsystem or pathway that their identifiers have in BiGG, VMH, KEGG or MetaCyc, so a group may be only a fragment of its pathway.

1. acetyl-CoA:L-serine O-acetyltransferase, EC 2.3.1.30
   Acetyl-CoA + L-Serine → CoA + O-Acetyl-L-serine  (cytosol)
   Genes: 525310_._3_._peg_._195

2. Methylthioadenosine methylthioribohydrolase, EC 3.2.2.16, 3.2.2.9
   H2O + 5-Methylthioadenosine ⇌ Adenine + 5-Methylthio-D-ribose  (cytosol)
   Genes: 525310_._3_._peg_._2764 and 525310_._3_._peg_._2764

3. S-Adenosyl-L-homocysteine homocysteinylribohydrolase, EC 3.2.2.9
   H2O + S-Adenosyl-homocysteine ⇌ Adenine + S-Ribosylhomocysteine  (cytosol)
   Genes: 525310_._3_._peg_._2764 and 525310_._3_._peg_._2764

4. L-Cysteine hydrogen-sulfide-lyase (deaminating; pyruvate-forming), EC 4.1.99.1, 4.4.1.1, 4.4.1.28
   H2O + L-Cysteine → NH3 + Pyruvate + H+ + H2S  (cytosol)
   Genes: 525310_._3_._peg_._1280 or 525310_._3_._peg_._196

5. O4-succinyl-L-homoserine:hydrogen sulfide S-(3-amino-3-carboxypropyl)transferase, EC 2.5.1.-, 2.5.1.48
   H2S + O-Succinyl-L-homoserine → Succinate + Homocysteine  (cytosol)
   Genes: 525310_._3_._peg_._1286 or 525310_._3_._peg_._1755

6. S-Adenosyl-L-methionine:L-homocysteine S-methyltransferase, EC 2.1.1.10
   S-Adenosyl-L-methionine + Homocysteine → S-Adenosyl-homocysteine + L-Methionine + H+  (cytosol)
   Genes: 525310_._3_._peg_._1121

7. S-Adenosyl-L-homocysteine hydrolase, EC 3.3.1.1
   H2O + S-Adenosyl-homocysteine ⇌ Homocysteine + Adenosine  (cytosol)
   Genes: 525310_._3_._peg_._710

8. 5-Methyltetrahydropteroyltri-L-glutamate:L-homocysteine S-methyltransferase, EC 2.1.1.14
   Homocysteine + 5-Methyltetrahydropteroyltri-L-glutamate ⇌ L-Methionine + Tetrahydropteroyltri-L-glutamate  (cytosol)
   Genes: 525310_._3_._peg_._177

9. ATP:L-methionine S-adenosyltransferase, EC 2.5.1.6
   H2O + ATP + L-Methionine → Phosphate + PPi + S-Adenosyl-L-methionine + H+  (cytosol)
   Genes: 525310_._3_._peg_._2469

10. 2-keto-4-methylthiobutyrate transamination, EC 2.6.1.5, 2.6.1.57
   L-Glutamate + 4-methylthio 2-oxobutyrate ⇌ 2-Oxoglutarate + L-Methionine  (cytosol)
   Genes: 525310_._3_._peg_._1922

11. O-acetyl-L-homoserine:hydrogen sulfide S-(3-amino-3-carboxypropyl)transferase, EC 2.5.1.49, 4.2.99.10
   H2S + O-Acetyl-L-homoserine → Acetate + Homocysteine  (cytosol)
   Genes: 525310_._3_._peg_._1286 or 525310_._3_._peg_._1755

12. O-Acetyl-L-homoserine succinate-lyase (adding cysteine), EC 2.5.1.48
   L-Cysteine + O-Acetyl-L-homoserine ⇌ Acetate + H+ + Cystathionine  (cytosol)
   Genes: 525310_._3_._peg_._959

13. Acetyl-CoA:L-homoserine O-acetyltransferase, EC 2.3.1.31
   Acetyl-CoA + L-Homoserine → CoA + O-Acetyl-L-homoserine  (cytosol)
   Genes: 525310_._3_._peg_._1756

14. O-acetyl-L-homoserine acetate-lyase (L-homocysteine forming)
   H2S2O3 + O-Acetyl-L-homoserine + trdrd → Acetate + H+ + Sulfite + Homocysteine + trdox  (cytosol)
   Genes: 525310_._3_._peg_._1286 or 525310_._3_._peg_._1755

15. 3-Mercaptolactate:NAD+ oxidoreductase, EC 1.1.1.27
   NAD + 3-Mercaptolactate ⇌ NADH + H+ + Mercaptopyruvate  (cytosol)
   Genes: 525310_._3_._peg_._1168 or 525310_._3_._peg_._2710 or 525310_._3_._peg_._767

16. Succinyl-CoA:L-homoserine O-succinyltransferase, EC 2.3.1.46
   Succinyl-CoA + L-Homoserine → CoA + O-Succinyl-L-homoserine  (cytosol)
   Genes: 525310_._3_._peg_._1754

17. O-Succinyl-L-homoserine succinate-lyase (deaminating; 2-oxobutanoate-forming), EC 2.5.1.48, 4.3.1.-
   H2O + O-Succinyl-L-homoserine → NH3 + Succinate + H+ + 2-Oxobutyrate  (cytosol)
   Genes: 525310_._3_._peg_._959

Genes: 525310_._3_._peg_._195, 525310_._3_._peg_._2764, 525310_._3_._peg_._1121, 525310_._3_._peg_._1286, 525310_._3_._peg_._1755, 525310_._3_._peg_._177, 525310_._3_._peg_._1280, 525310_._3_._peg_._196, 525310_._3_._peg_._2469, 525310_._3_._peg_._959, 525310_._3_._peg_._1756, 525310_._3_._peg_._1168, 525310_._3_._peg_._2710, 525310_._3_._peg_._767, 525310_._3_._peg_._1922, 525310_._3_._peg_._710, 525310_._3_._peg_._1754